Nucleotide Salvage Pathway in Eikenella corrodens ATCC 23834
Subsystem of EMBL GEMs Eikenella corrodens ATCC 23834, a genome-scale metabolic model of Eikenella corrodens ATCC 23834. It holds 76 reactions and 34 genes.
The model file names no subsystems; reactions are grouped by the subsystem or pathway that their identifiers have in BiGG, VMH, KEGG or MetaCyc, so a group may be only a fragment of its pathway.

1. Adenylate kinase, EC 2.7.4.3
   AMP + ATP <-> 2 ADP  (cytosol)
   Genes: adk [WP_035580042_1]

2. Adentylate kinase (GTP), EC 2.7.4.4
   AMP + GTP <-> ADP + GDP  (cytosol)
   Genes: adk [WP_035580042_1]

3. ADPribose diphosphatase, EC 3.6.1.13
   ADPribose + H2O -> AMP + 2 H+ + Alpha-D-Ribose 5-phosphate  (cytosol)
   Genes: CKV94_RS10995 [WP_003822852_1]

4. Adenine phosphoribosyltransferase, EC 2.4.2.8
   Adenine + 5-Phospho-alpha-D-ribose 1-diphosphate -> AMP + Diphosphate  (cytosol)
   Genes: CKV94_RS07660 [WP_003824257_1] or CKV94_RS02065 [WP_035579973_1]

5. Ap4A synthetase, EC 2.7.7
   2 ATP + H+ -> P1,P4-Bis(5'-adenosyl) tetraphosphate + Diphosphate  (cytosol)
   Genes: lysS [WP_003823791_1]

6. Ap4A hydrolase, EC 3.6.1.41
   P1,P4-Bis(5'-adenosyl) tetraphosphate + H2O -> 2 ADP + 2 H+  (cytosol)
   Genes: CKV94_RS03880 [WP_003823577_1]

7. ATP amine hydrolysis (spontaneous), EC 3.5.4.18
   ATP + H+ + H2O -> ITP + Ammonium  (cytosol)
   Genes: none (spontaneous)

8. Adentylate kinase (ITP)
   AMP + ITP <-> ADP + IDP  (cytosol)
   Genes: adk [WP_035580042_1]

9. Nucleoside-triphosphatase (ITP), EC 3.6.1.5
   H2O + ITP -> H+ + IDP + Phosphate  (cytosol)
   Genes: rsgA [WP_003824250_1]

10. Nucleoside triphosphate pyrophosphorylase (itp), EC 3.6.1.8
   H2O + ITP -> H+ + IMP + Diphosphate  (cytosol)
   Genes: WP_035580046.1

11. 5'-nucleotidase (IMP), EC 3.1.3.5
   H2O + IMP -> Inosine + Phosphate  (cytosol)
   Genes: surE [WP_003824537_1]

12. Insosine kinase, EC 2.7.1.73
   ATP + Inosine -> ADP + H+ + IMP  (cytosol)

13. Cytosine deaminase, EC 3.5.4.1
   Cytosine + H+ + H2O -> Ammonium + Uracil  (cytosol)
   Genes: tadA [WP_003822719_1]

14. Uracil phosphoribosyltransferase, EC 2.4.2.9
   5-Phospho-alpha-D-ribose 1-diphosphate + Uracil -> Diphosphate + UMP  (cytosol)
   Genes: upp [WP_003822725_1]

15. UMP kinase, EC 2.7.4.4
   ATP + UMP <-> ADP + UDP  (cytosol)
   Genes: pyrH [WP_003823146_1] or WP_003824970.1

16. Cytidylate kinase (CMP), EC 2.7.4.25
   ATP + CMP <-> ADP + CDP  (cytosol)
   Genes: WP_003824970.1

17. Nucleoside-diphosphate kinase (ATP:CDP), EC 2.7.4.6
   ATP + CDP <-> ADP + CTP  (cytosol)
   Genes: ndk [WP_003823678_1] or adk [WP_035580042_1]

18. Nucleoside-triphosphatase (CTP), EC 3.6.1.5
   CTP + H2O -> CDP + H+ + Phosphate  (cytosol)
   Genes: rsgA [WP_003824250_1]

19. Ribonucleoside-diphosphate reductase (CDP), EC 1.17.4.1
   CDP + Reduced thioredoxin -> DCDP + H2O + Oxidized thioredoxin  (cytosol)
   Genes: trxA [WP_003823052_1] or (nrdA [WP_003822762_1] and nrdB [WP_035580333_1]) or (nrdA [WP_003822762_1] and trxA [WP_003823052_1] and nrdB [WP_035580333_1])

20. Cytidylate kinase (dCMP), EC 2.7.4.25
   ATP + DCMP <-> ADP + DCDP  (cytosol)
   Genes: WP_003824970.1

21. Nucleoside-diphosphate kinase (ATP:dCDP), EC 2.7.4.6
   ATP + DCDP <-> ADP + DCTP  (cytosol)
   Genes: ndk [WP_003823678_1] or adk [WP_035580042_1]

22. DCTP deaminase, EC 3.5.4.13
   DCTP + H+ + H2O -> DUTP + Ammonium  (cytosol)
   Genes: dcd [WP_003823864_1]

23. DUTP diphosphatase, EC 3.6.1.23
   DUTP + H2O -> DUMP + H+ + Diphosphate  (cytosol)
   Genes: dut [WP_003821963_1]

24. 5'-nucleotidase (dUMP), EC 3.1.3.89
   DUMP + H2O -> Deoxyuridine + Phosphate  (cytosol)
   Genes: surE [WP_003824537_1]

25. Deoxyuridine kinase (ATP:Deoxyuridine), EC 2.7.1.21
   ATP + Deoxyuridine -> ADP + DUMP + H+  (cytosol)

26. Thymidylate synthase, EC 2.1.1.45
   DUMP + 5,10-Methylenetetrahydrofolate -> 7,8-Dihydrofolate + DTMP  (cytosol)
   Genes: CKV94_RS03710 [WP_035580579_1]

27. DTMP kinase, EC 2.7.4.9
   ATP + DTMP <-> ADP + DTDP  (cytosol)
   Genes: tmk [WP_003822859_1]

28. Nucleoside-diphosphate kinase (ATP:dTDP), EC 2.7.4.6
   ATP + DTDP <-> ADP + DTTP  (cytosol)
   Genes: ndk [WP_003823678_1] or adk [WP_035580042_1]

29. 5'-nucleotidase (dTMP), EC 3.1.3.89
   DTMP + H2O -> Phosphate + Thymidine  (cytosol)
   Genes: surE [WP_003824537_1]

30. Thymidine kinase (ATP:thymidine), EC 2.7.1.21
   ATP + Thymidine -> ADP + DTMP + H+  (cytosol)

31. Uridylate kinase (dUMP), EC 2.7.4.9
   ATP + DUMP <-> ADP + DUDP  (cytosol)
   Genes: pyrH [WP_003823146_1]

32. Nucleoside-diphosphate kinase (ATP:dUDP), EC 2.7.4.6
   ATP + DUDP <-> ADP + DUTP  (cytosol)
   Genes: ndk [WP_003823678_1] or adk [WP_035580042_1]

33. Nucleoside triphosphate pyrophosphorylase (dctp), EC 3.6.1.65
   DCTP + H2O -> DCMP + H+ + Diphosphate  (cytosol)
   Genes: WP_080543236.1

34. 5'-nucleotidase (dCMP), EC 3.1.3.89
   DCMP + H2O -> Deoxycytidine + Phosphate  (cytosol)
   Genes: surE [WP_003824537_1]

35. Nucleoside triphosphate pyrophosphorylase (ctp), EC 3.6.1.8
   CTP + H2O -> CMP + H+ + Diphosphate  (cytosol)
   Genes: WP_080543236.1

36. Ribonucleoside triphosphate reductase  CTP, EC 1.17.4.2
   CTP + Reduced thioredoxin -> DCTP + H2O + Oxidized thioredoxin  (cytosol)
   Genes: nrdD [WP_003823515_1]

37. Diguanylate cyclase
   2 GTP -> 2 Diphosphate + Cyclic diguanosine monophosphate  (cytosol)
   Genes: CKV94_RS02340 [WP_003822444_1] or CKV94_RS06810 [WP_003824008_1] or CKV94_RS04140 [WP_003824737_1] or CKV94_RS04150 [WP_003824739_1] or CKV94_RS02345 [WP_035580000_1]

38. GTP amine hydrolysis (spontaneous)
   GTP + H+ + H2O -> Ammonium + XTP  (cytosol)
   Genes: none (spontaneous)

39. Nucleoside triphosphate pyrophosphorylase (xtp), EC 3.6.1.66
   H2O + XTP -> H+ + Diphosphate + Xanthosine 5'-phosphate  (cytosol)
   Genes: WP_035580046.1

40. 5'-nucleotidase (XMP), EC 3.1.3.5
   H2O + Xanthosine 5'-phosphate -> Phosphate + Xanthosine  (cytosol)
   Genes: surE [WP_003824537_1]

41. Linear diguanylate phosphodiesterase
   H2O + 5-Phosphoguanylyl(3->5)guanosine -> 2 GMP + H+  (cytosol)

42. Guanylate kinase (GMP:ATP), EC 2.7.4.8
   ATP + GMP <-> ADP + GDP  (cytosol)
   Genes: WP_003824852.1

43. 5'-nucleotidase (GMP), EC 3.1.3.5
   GMP + H2O -> Guanosine + Phosphate  (cytosol)
   Genes: surE [WP_003824537_1]

44. Purine-nucleoside phosphorylase (Guanosine), EC 2.4.2.15
   Guanosine + Phosphate <-> Guanine + Alpha-D-Ribose 1-phosphate  (cytosol)

45. Guanine phosphoribosyltransferase, EC 2.4.2.8
   Guanine + 5-Phospho-alpha-D-ribose 1-diphosphate -> GMP + Diphosphate  (cytosol)
   Genes: CKV94_RS07040 [WP_003824073_1] or CKV94_RS07660 [WP_003824257_1] or CKV94_RS02065 [WP_035579973_1]

46. Purine-nucleoside phosphorylase (Deoxyguanosine), EC 2.4.2.4
   Deoxyguanosine + Phosphate <-> 2-Deoxy-D-ribose 1-phosphate + Guanine  (cytosol)

47. Purine-nucleoside phosphorylase (Deoxyinosine), EC 2.4.2.4
   Deoxyinosine + Phosphate <-> 2-Deoxy-D-ribose 1-phosphate + Hypoxanthine  (cytosol)

48. Hypoxanthine phosphoribosyltransferase (Hypoxanthine), EC 2.4.2.8
   Hypoxanthine + 5-Phospho-alpha-D-ribose 1-diphosphate -> IMP + Diphosphate  (cytosol)
   Genes: CKV94_RS07040 [WP_003824073_1] or CKV94_RS07660 [WP_003824257_1]

49. Nucleoside-diphosphate kinase (ATP:GDP), EC 2.7.4.6
   ATP + GDP <-> ADP + GTP  (cytosol)
   Genes: ndk [WP_003823678_1] or adk [WP_035580042_1]

50. Nucleoside-diphosphate kinase (ATP:UDP), EC 2.7.4.6
   ATP + UDP <-> ADP + UTP  (cytosol)
   Genes: ndk [WP_003823678_1] or adk [WP_035580042_1]

51. Ribonucleoside triphosphate reductase  UTP, EC 1.17.4.2
   Reduced thioredoxin + UTP -> DUTP + H2O + Oxidized thioredoxin  (cytosol)
   Genes: nrdD [WP_003823515_1]

52. Nicotinate-nucleotide adenylyltransferase, EC 2.7.7.18
   ATP + H+ + Nicotinate D-ribonucleotide <-> Deamino-NAD+ + Diphosphate  (cytosol)
   Genes: nadD [WP_003821992_1]

53. 5'-nucleotidase (CMP), EC 3.1.3.91
   CMP + H2O -> Cytidine + Phosphate  (cytosol)
   Genes: surE [WP_003824537_1]

54. Cytidine kinase (GTP), EC 2.7.1.48
   Cytidine + GTP -> CMP + GDP + H+  (cytosol)

55. 5'-nucleotidase (AMP), EC 3.1.3.5
   AMP + H2O -> Adenosine + Phosphate  (cytosol)
   Genes: surE [WP_003824537_1]

56. Adenosine kinase, EC 2.7.1.74
   Adenosine + ATP -> ADP + AMP + H+  (cytosol)
   Genes: adk [WP_035580042_1]

57. Nucleoside-triphosphatase (GTP), EC 3.6.5.6
   GTP + H2O -> GDP + H+ + Phosphate  (cytosol)
   Genes: rsgA [WP_003824250_1]

58. Nucleoside triphosphate pyrophosphorylase (gtp), EC 3.6.1.8
   GTP + H2O -> GMP + H+ + Diphosphate  (cytosol)
   Genes: WP_080543236.1

59. Ribonucleoside-diphosphate reductase (ADP), EC 1.17.4.1
   ADP + Reduced thioredoxin -> DADP + H2O + Oxidized thioredoxin  (cytosol)
   Genes: trxA [WP_003823052_1] or (nrdA [WP_003822762_1] and nrdB [WP_035580333_1]) or (nrdA [WP_003822762_1] and trxA [WP_003823052_1] and nrdB [WP_035580333_1])

60. Deoxyadenylate kinase, EC 2.7.4.3
   ATP + DAMP <-> ADP + DADP  (cytosol)
   Genes: CKV94_RS06850 [WP_003824018_1] or adk [WP_035580042_1]

61. Nucleoside-diphosphate kinase (ATP:dADP), EC 2.7.4.6
   ATP + DADP <-> ADP + DATP  (cytosol)
   Genes: ndk [WP_003823678_1] or adk [WP_035580042_1]

62. DATP amine hydrolysis (spontaneous)
   DATP + H+ + H2O -> DITP + Ammonium  (cytosol)
   Genes: none (spontaneous)

63. Nucleoside triphosphate pyrophosphorylase (ditp), EC 3.6.1.66
   DITP + H2O -> DIMP + H+ + Diphosphate  (cytosol)
   Genes: WP_035580046.1

64. 5'-nucleotidase (dIMP)
   DIMP + H2O -> Deoxyinosine + Phosphate  (cytosol)
   Genes: surE [WP_003824537_1]

65. Nucleoside triphosphate pyrophosphorylase (datp), EC 3.6.1.19
   DATP + H2O -> DAMP + H+ + Diphosphate  (cytosol)
   Genes: nudB [WP_003823861_1]

66. 5'-nucleotidase (dAMP), EC 3.1.3.89
   DAMP + H2O -> Deoxyadenosine + Phosphate  (cytosol)
   Genes: surE [WP_003824537_1]

67. Ribonucleoside-diphosphate reductase (GDP), EC 1.17.4.1
   GDP + Reduced thioredoxin -> DGDP + H2O + Oxidized thioredoxin  (cytosol)
   Genes: trxA [WP_003823052_1] or (nrdA [WP_003822762_1] and nrdB [WP_035580333_1]) or (nrdA [WP_003822762_1] and trxA [WP_003823052_1] and nrdB [WP_035580333_1])

68. Deoxyguanylate kinase (dGMP:ATP), EC 2.7.4.8
   ATP + DGMP <-> ADP + DGDP  (cytosol)
   Genes: WP_003824852.1

69. Nucleoside-diphosphate kinase (ATP:dGDP), EC 2.7.4.6
   ATP + DGDP <-> ADP + DGTP  (cytosol)
   Genes: ndk [WP_003823678_1] or adk [WP_035580042_1]

70. Nucleoside triphosphate pyrophosphorylase (dgtp), EC 3.6.1.19
   DGTP + H2O -> DGMP + H+ + Diphosphate  (cytosol)
   Genes: WP_080543236.1

71. 5'-nucleotidase (dGMP), EC 3.1.3.89
   DGMP + H2O -> Deoxyguanosine + Phosphate  (cytosol)
   Genes: surE [WP_003824537_1]

72. Nucleoside triphosphate tripolyhydrolase, EC 3.1.5.1
   DGTP + H2O -> Deoxyguanosine + Inorganic triphosphate  (cytosol)
   Genes: CKV94_RS07140 [WP_003824114_1]

73. Ribonucleoside-diphosphate reductase (UDP), EC 1.17.4.1
   Reduced thioredoxin + UDP -> DUDP + H2O + Oxidized thioredoxin  (cytosol)
   Genes: trxA [WP_003823052_1] or (nrdA [WP_003822762_1] and nrdB [WP_035580333_1]) or (nrdA [WP_003822762_1] and trxA [WP_003823052_1] and nrdB [WP_035580333_1])

74. Ribonucleoside triphosphate reductase  ATP, EC 1.17.4.2
   ATP + Reduced thioredoxin -> DATP + H2O + Oxidized thioredoxin  (cytosol)
   Genes: nrdD [WP_003823515_1]

75. Ribonucleoside triphosphate reductase  GTP, EC 1.17.4.2
   GTP + Reduced thioredoxin -> DGTP + H2O + Oxidized thioredoxin  (cytosol)
   Genes: nrdD [WP_003823515_1]

76. Xanthine phosphoribosyltransferase, EC 2.4.2.8
   5-Phospho-alpha-D-ribose 1-diphosphate + Xanthine -> Diphosphate + Xanthosine 5'-phosphate  (cytosol)
   Genes: CKV94_RS07660 [WP_003824257_1]